Other Amino Acid Metabolism in an organism or community that the file does not name
Subsystem of SRR9221904.asm1 (Gibbons-Lab/2021_microbiome_course_data), a genome-scale metabolic model of an organism or community that the file does not name. It holds 4 reactions and 3 genes.
The model file names no subsystems; reactions are grouped by the subsystem or pathway that their identifiers have in BiGG, VMH, KEGG or MetaCyc, so a group may be only a fragment of its pathway.

1. 4 acetamidobutyrate deacetylase, EC 3.5.1.63
   4 Acetamidobutanoate + H2O → 4-Aminobutanoate + Acetate  (cytosol)
   Rhea 15897, 15898; KEGG R01987; MetaNetX MNXR95134

2. Choline dehydrogenase, EC 1.1.1.1
   Choline + Nicotinamide adenine dinucleotide → Betaine aldehyde + H+ + Nicotinamide adenine dinucleotide - reduced  (cytosol)
   Genes: k79_100_32 or k79_28_55
   Rhea 33051, 33052; KEGG R08557; MetaNetX MNXR96697

3. D amino acid oxidase, EC 1.4.3.19, 1.4.3.3
   D-Alanine + H2O + O2 → Hydrogen peroxide + Ammonium + Pyruvate  (cytosol)
   Genes: k79_85_15
   Rhea 22688, 22689; KEGG R05861; MetaNetX MNXR97134

4. NH4OH dissociation
   H+ + Ammonium hydroxide ⇌ H2O + Ammonium  (cytosol)
   MetaNetX MNXR101949

Genes: k79_100_32, k79_28_55, k79_85_15